Lactobacillus paracasei strain DSM 20207 (Tjmoutinho/Lactobacillus): Peptidoglycan biosynthesis
Organism: Lacticaseibacillus paracasei
7 reactions and 5 genes.
The model file names no subsystems; reactions are grouped by the subsystem or pathway that their identifiers have in BiGG, VMH, KEGG or MetaCyc, so a group may be only a fragment of its pathway.

1. UDP-N-acetylmuramoyl-L-alanyl-D-glutamate:L-lysine gamma-ligase (ADP-forming) (rxn02009_c), EC 6.3.2.7
   ATP + L-Lysine + UDP-N-acetylmuramoyl-L-alanyl-D-glutamate <=> ADP + Phosphate + H+ + UDP-N-acetylmuramoyl-L-alanyl-D-glutamyl-L-lysine  (cytosol)
   Genes: 1597_._16_._peg_._611

2. Undecaprenyl-diphosphate phosphohydrolase (rxn03901_c), EC 3.6.1.27
   H2O + Bactoprenyl diphosphate => Phosphate + 2 H+ + Undecaprenylphosphate  (cytosol)
   Genes: 1597_._16_._peg_._1101

3. UDPMurAc(oyl-L-Ala-D-gamma-Glu-L-Lys-D-Ala-D-Ala):undecaprenyl-phosphate phospho-N-acetylmuramoyl-pentapeptide-transferase (rxn03903_c), EC 2.7.8.13
   Undecaprenylphosphate + UDPMurAc(oyl-L-Ala-D-gamma-Glu-L-Lys-D-Ala-D-Ala) <=> UMP + MurAc(oyl-L-Ala-D-gamma-Glu-L-Lys-D-Ala-D-Ala)-diphospho- undecaprenol  (cytosol)
   Genes: 1597_._16_._peg_._269

4. UDP-N-acetylmuramoyl-L-alanyl-gamma-D-glutamyl-meso-2,6-diaminopimeloyl-D-alanyl-D-alanine:undecaprenyl-phosphate phospho-N-acetylmuramoyl-pentapeptide-transferase (rxn03904_c), EC 2.7.8.13
   Undecaprenylphosphate + UDP-N-acetylmuramoyl-L-alanyl-D-glutamyl-6-carboxy-L-lysyl-D-alanyl- D-alanine <=> UMP + Undecaprenyl-diphospho-N-acetylmuramoyl-L-alanyl-D-glutamyl-meso-2-6-diaminopimeloyl-D-alanyl-D-alanine  (cytosol)
   Genes: 1597_._16_._peg_._269

5. UDP-N-acetyl-D-glucosamine:undecaprenyl-diphospho-N-acetylmuramoyl-L-alanyl-gamma-D-glutamyl-meso-2,6-diaminopimeloyl-D-alanyl-D-alanine 4-beta-N-acetylglucosaminlytransferase (rxn03408_c), EC 2.4.1.227
   UDP-N-acetylglucosamine + Undecaprenyl-diphospho-N-acetylmuramoyl-L-alanyl-D-glutamyl-meso-2-6-diaminopimeloyl-D-alanyl-D-alanine <=> UDP + Undecaprenyl-diphospho-N-acetylmuramoyl--N-acetylglucosamine-L-ala-D-glu-meso-2-6-diaminopimeloyl-D-ala-D-ala  (cytosol)
   Genes: 1597_._16_._peg_._267

6. UDP-N-acetyl-D-glucosamine:N-acetyl-alpha-D-muramyl(oyl-L-Ala-gamma-D-Glu-L-Lys-D-Ala-D-Ala)-diphosphoundecaprenol 4-beta-N-acetylglucosaminlytransferase (rxn03933_c), EC 2.4.1.227
   UDP-N-acetylglucosamine + MurAc(oyl-L-Ala-D-gamma-Glu-L-Lys-D-Ala-D-Ala)-diphospho- undecaprenol <=> UDP + Undecaprenyl-diphospho-N-acetylmuramoyl-(N-acetylglucosamine)-L-alanyl-gamma-D-glutamyl-L-lysyl-D-alanyl-D-alanine  (cytosol)
   Genes: 1597_._16_._peg_._267

7. Undecaprenyl-diphospho-N-acetylmuramoyl-(N-acetylglucosamine)-L-alanyl-gamma-D-glutamyl-L-lysyl-D-alanyl-D-alanine:ammonia ligase (ADP-forming) (rxn03407_c), EC 6.3.5.-
   ATP + NH3 + Undecaprenyl-diphospho-N-acetylmuramoyl-(N-acetylglucosamine)-L-alanyl-gamma-D-glutamyl-L-lysyl-D-alanyl-D-alanine => ADP + Phosphate + H+ + Undecaprenyl-diphospho-N-acetylmuramoyl-(N-acetylglucosamine)-L-alanyl-D-isoglutaminyl-L-lysyl-D-alanyl-D-alanine  (cytosol)
   Genes: 1597_._16_._peg_._433

Genes: 1597_._16_._peg_._267, 1597_._16_._peg_._269, 1597_._16_._peg_._611, 1597_._16_._peg_._433, 1597_._16_._peg_._1101